One subsystem of EMBL GEMs Selenomonas ruminantium subsp lactilytica TAM6421, a genome-scale metabolic model of Selenomonas ruminantium subsp lactilytica TAM6421: 23 reactions and 9 genes.
The model file names no subsystems; reactions are grouped by the subsystem or pathway that their identifiers have in BiGG, VMH, KEGG or MetaCyc, so a group may be only a fragment of its pathway.

reaction | equation | compartment | EC | gene rule | PMID
D-alanine-D-alanine dipeptidase | D-Alanyl-D-alanine + H2O -> 2 D-Alanine | cytosol | 3.4.13.22 | WP_014431147.1 | -
L-alanyl-gamma-glutamate epimerase | L-alanine-D-glutamate <-> L-alanine-L-glutamate | cytosol | 5.1.1.20 | - | -
L-alanyl-gamma-L-glutamate peptidase | L-alanine-L-glutamate + H2O -> L-Alanine + L-Glutamate | cytosol | 3.4.13.18 | WP_014424767.1 | -
Murein D,D-endopeptidase (murein4px4px4p) (periplasm) | H2O + Three disacharide linked murein units (tetrapeptide crosslinked tetrapeptide (A2pm->D-ala) & tetrapeptide corsslinked tetrapeptide (A2pm->D-ala)) (middle of chain) -> Three disacharide linked murein units (tetrapeptide crosslinked tetrapeptide (A2pm->D-ala), one uncrosslinked tetrapaptide) (middle of chain) | periplasm | - | - | -
Murein lytic transglycosylase (murein4px4p4p) (periplasm) | Three disacharide linked murein units (tetrapeptide crosslinked tetrapeptide (A2pm->D-ala), one uncrosslinked tetrapaptide) (middle of chain) -> N-Acetyl-D-glucosamine(anhydrous)N-Acetylmuramyl-tetrapeptide + Two disacharide linked murein units, tetrapeptide corsslinked tetrapeptide (A2pm->D-ala) (middle of chain) | periplasm | - | WP_014423692.1 or WP_014424645.1 or WP_014425989.1 | -
GlcNAc-anhMurNAc tetrapeptide transport in via proton symport (periplasm) | N-Acetyl-D-glucosamine(anhydrous)N-Acetylmuramyl-tetrapeptide [periplasm] + H+ [periplasm] -> N-Acetyl-D-glucosamine(anhydrous)N-Acetylmuramyl-tetrapeptide [cytosol] + H+ [cytosol] | several | - | - | -
N-Acetyl-D-glucosamine(anhydrous)N-Acetylmuramyl-tetrapeptide amidase | N-Acetyl-D-glucosamine(anhydrous)N-Acetylmuramyl-tetrapeptide + H2O -> L-alanine-D-glutamate-meso-2,6-diaminoheptanedioate-D-alanine + N-Acetyl-D-glucosamine(anhydrous)N-Acetylmuramic acid | cytosol | - | WP_014423694.1 or WP_014425008.1 | -
Tetrapeptide L,D-carboxypeptidase | L-alanine-D-glutamate-meso-2,6-diaminoheptanedioate-D-alanine + H2O -> L-alanine-D-glutamate-meso-2,6-diaminoheptanedioate + D-Alanine | cytosol | - | - | -
UDP-N-acetylmuramate:L-alanyl-gamma-D-glutamyl-meso-diaminopimelate ligase | L-alanine-D-glutamate-meso-2,6-diaminoheptanedioate + ATP + UDP-N-acetylmuramate -> ADP + H+ + Phosphate + UDP-N-acetylmuramoyl-L-alanyl-D-gamma-glutamyl-meso-2,6-diaminopimelate | cytosol | - | - | -
N-Acetyl-D-glucosamine(anhydrous)N-Acetylmuramyl beta -1,4-N-acetylglucosaminidase | N-Acetyl-D-glucosamine(anhydrous)N-Acetylmuramic acid + H2O -> N-Acetyl-D-glucosamine + 1,6-anhydrous-N-Acetylmuramate | cytosol | - | WP_014423482.1 | -
N-acetylglucosamine kinase | N-Acetyl-D-glucosamine + ATP -> N-Acetyl-D-glucosamine 6-phosphate + ADP + H+ | cytosol | 2.7.1.59 | - | -
1,6-anhydrous-N-Acetylmuramate kinase | 1,6-anhydrous-N-Acetylmuramate + ATP + H2O -> N-acetylmuramate 6-phosphate + ADP + H+ | cytosol | - | - | -
N-Acetyl-D-glucosamine(anhydrous)N-Acetylmuramyl-tetrapeptide beta -1,4-N-acetylglucosaminidase | N-Acetyl-D-glucosamine(anhydrous)N-Acetylmuramyl-tetrapeptide + H2O -> N-Acetyl-D-glucosamine + 1,6-anhydrous-N-Acetylmuramyl-tetrapeptide | cytosol | - | WP_014423482.1 | -
Anhydrous-N-Acetylmuramyl-tetrapeptide amidase | 1,6-anhydrous-N-Acetylmuramyl-tetrapeptide + H2O -> L-alanine-D-glutamate-meso-2,6-diaminoheptanedioate-D-alanine + 1,6-anhydrous-N-Acetylmuramate | cytosol | - | WP_014423694.1 or WP_014425008.1 | -
Murein D,D-endopeptidase (murein4px4p) (periplasm) | H2O + Two disacharide linked murein units, tetrapeptide corsslinked tetrapeptide (A2pm->D-ala) (middle of chain) -> Two linked disacharide tetrapeptide murein units (uncrosslinked, middle of chain) | periplasm | - | - | -
Murein lytic transglycosylase (murein4p4p) (periplasm) | Two linked disacharide tetrapeptide murein units (uncrosslinked, middle of chain) -> 2 N-Acetyl-D-glucosamine(anhydrous)N-Acetylmuramyl-tetrapeptide | periplasm | - | WP_014423692.1 or WP_014424645.1 or WP_014425989.1 | -
Murein L,D-endopeptidase (murein5px3p) (periplasm) | H2O + Two disacharide linked murein units, pentapeptide corsslinked tripeptide (A2pm->A2pm) (middle of chain) -> Two linked disacharide pentapeptide and tripeptide murein units (uncrosslinked, middle of chain) | periplasm | - | WP_014423795.1 | -
Murein lytic transglycosylase (murein4p3p) (periplasm) | Two linked disacharide tetrapeptide and tripeptide murein units (uncrosslinked, middle of chain) -> N-Acetyl-D-glucosamine(anhydrous)N-Acetylmuramyl-tripeptide + N-Acetyl-D-glucosamine(anhydrous)N-Acetylmuramyl-tetrapeptide | periplasm | - | WP_014423692.1 or WP_014424645.1 or WP_014425989.1 | -
GlcNAc-anhMurNAc tripeptide transport in via proton symport (periplasm) | N-Acetyl-D-glucosamine(anhydrous)N-Acetylmuramyl-tripeptide [periplasm] + H+ [periplasm] -> N-Acetyl-D-glucosamine(anhydrous)N-Acetylmuramyl-tripeptide [cytosol] + H+ [cytosol] | several | - | - | -
N-Acetyl-D-glucosamine(anhydrous)N-Acetylmuramyl-tripeptide amidase | N-Acetyl-D-glucosamine(anhydrous)N-Acetylmuramyl-tripeptide + H2O -> L-alanine-D-glutamate-meso-2,6-diaminoheptanedioate + N-Acetyl-D-glucosamine(anhydrous)N-Acetylmuramic acid | cytosol | - | WP_014423694.1 or WP_014425008.1 | -
N-Acetyl-D-glucosamine(anhydrous)N-Acetylmuramyl-tripeptide beta -1,4-N-acetylglucosaminidase | N-Acetyl-D-glucosamine(anhydrous)N-Acetylmuramyl-tripeptide + H2O -> N-Acetyl-D-glucosamine + 1,6-anhydrous-N-Acetylmuramyl-tripeptide | cytosol | - | WP_014423482.1 | -
Anhydrous-N-Acetylmuramyl-tripeptide amidase | 1,6-anhydrous-N-Acetylmuramyl-tripeptide + H2O -> L-alanine-D-glutamate-meso-2,6-diaminoheptanedioate + 1,6-anhydrous-N-Acetylmuramate | cytosol | - | WP_014423694.1 or WP_014425008.1 | -
Murein lytic transglycosylase (murein3p3p) (periplasm) | Two linked disacharide tripeptide murein units (uncrosslinked, middle of chain) -> 2 N-Acetyl-D-glucosamine(anhydrous)N-Acetylmuramyl-tripeptide | periplasm | - | WP_014423692.1 or WP_014424645.1 or WP_014425989.1 | -

Genes: WP_014423694.1, WP_014425008.1, WP_014423482.1, WP_014431147.1, WP_014424767.1, WP_014423795.1, WP_014423692.1, WP_014424645.1, WP_014425989.1

Subsystem: Murein Recycling